Histidine metabolism in Lachnospiraceae bacterium 3 1 46FAA
Subsystem of AGORA2 Lachnospiraceae bacterium 3 1 46FAA, a genome-scale metabolic model of Lachnospiraceae bacterium 3 1 46FAA, version 2.01. It holds 10 reactions and 10 genes.
Reactions are grouped by the subsystem they have in other AGORA2 strains.

reaction | equation | compartment | EC | gene rule | PMID
ATP phosphoribosyltransferase | ATP + 5-Phospho-alpha-D-ribose 1-diphosphate → Diphosphate + 1-(5-Phosphoribosyl)-ATP | cytoplasm | 2.4.2.17 | HMPREF1025_RS10420 or (HMPREF1025_RS10425 and unknown gene) | -
phosphoribosyl-ATP pyrophosphatase | H2O + 1-(5-Phosphoribosyl)-ATP → H+ + Diphosphate + 1-(5-Phosphoribosyl)-AMP | cytoplasm | 3.6.1.31 | HMPREF1025_RS10405 and HMPREF1025_RS10405 | -
phosphoribosyl-AMP cyclohydrolase | H2O + 1-(5-Phosphoribosyl)-AMP → 1-(5-Phosphoribosyl)-5-[(5-phosphoribosylamino)methylideneamino]imidazole-4-carboxamide | cytoplasm | 3.5.4.19 | HMPREF1025_RS10405 and HMPREF1025_RS10405 | -
1-(5-phosphoribosyl)-5-[(5-phosphoribosylamino)methylideneamino)imidazole-4-carboxamide isomerase | 1-(5-Phosphoribosyl)-5-[(5-phosphoribosylamino)methylideneamino]imidazole-4-carboxamide ⇌ 5-[(5-phospho-1-deoxyribulos-1-ylamino)methylideneamino]-1-(5-phosphoribosyl)imidazole-4-carboxamide | cytoplasm | 5.3.1.16 | HMPREF1025_RS12215 or HMPREF1025_RS10405 | -
Imidazole-glycerol-3-phosphate synthase | L-glutamine + 5-[(5-phospho-1-deoxyribulos-1-ylamino)methylideneamino]-1-(5-phosphoribosyl)imidazole-4-carboxamide → 5-Amino-1-(5-Phospho-D-ribosyl)imidazole-4-carboxamide + D-erythro-1-(Imidazol-4-yl)glycerol 3-phosphate + L-glutamate + H+ | cytoplasm | 2.4.2.- | HMPREF1025_RS05590 and HMPREF1025_RS05595 | -
imidazoleglycerol-phosphate dehydratase | D-erythro-1-(Imidazol-4-yl)glycerol 3-phosphate → H2O + 3-(Imidazol-4-yl)-2-oxopropyl phosphate | cytoplasm | 4.2.1.19 | HMPREF1025_RS10410 | -
Histidinol-phosphate aminotransferase (EC 2.6.1.9) | 2-Oxoglutarate + L-Histidinol phosphate ⇌ L-glutamate + 3-(Imidazol-4-yl)-2-oxopropyl phosphate | cytoplasm | 2.6.1.9 | HMPREF1025_RS00925 and unknown gene | -
histidinol-phosphatase | H2O + L-Histidinol phosphate → L-Histidinol + phosphate | cytoplasm | 3.1.3.15 | HMPREF1025_RS09125 | -
L-histidinol:NAD+ oxidoreductase | L-Histidinol + NAD+ ⇌ H+ + L-Histidinal + NADH | cytoplasm | - | HMPREF1025_RS10415 | -
L-histidinal:NAD+ oxidoreductase | H2O + L-Histidinal + NAD+ → 2 H+ + L-histidine + NADH | cytoplasm | - | HMPREF1025_RS10415 | -

Genes: HMPREF1025_RS10420, HMPREF1025_RS10425, HMPREF1025_RS10415, HMPREF1025_RS09125, HMPREF1025_RS00925, HMPREF1025_RS05590, HMPREF1025_RS05595, HMPREF1025_RS10410, HMPREF1025_RS10405, HMPREF1025_RS12215